2702.191 (emmamglass/PATHGENN): Galactose metabolism
Organism: Gardnerella vaginalis
7 reactions and 18 genes.
The model file names no subsystems; reactions are grouped by the subsystem or pathway that their identifiers have in BiGG, VMH, KEGG or MetaCyc, so a group may be only a fragment of its pathway.
Identifiers like alus:STSP2_02529 are KEGG genes, often of other species, which seem to stand in for this genome's matching genes.

1. Lactose galactohydrolase (rxn35560_c), EC 3.2.1.108
   beta-Lactose + H2O ⇌ beta D-Galactose + ALPHA-D-GLUCOSE  (cytosol)
   Genes: alus:STSP2_02529 or gvg:HMPREF0421_21247 or lrs:PX52LOC_03356 or gvh:HMPREF9231_1385 or bbp:BBPR_0482 or gvg:HMPREF0421_21246

2. Sucrose Alpha-Glucohydrolase (rxn33488_c), EC 3.2.1.10, 3.2.1.20, 3.2.1.26
   Sucrose + H2O ⇌ D-Fructose + ALPHA-D-GLUCOSE  (cytosol)
   Genes: aft:BBF96_01660 or ane:AN27039_2097 or bfr:BF1397 or gvg:HMPREF0421_20204

3. 4-epimerase (rxn38829_c), EC 5.1.3.2
   UDP-glucose ⇌ UDP-galactose  (cytosol)
   Genes: gvg:HMPREF0421_21174 or con:TQ29_09885

4. UDP-D-galactopyranose furanomutase (rxn00358_c), EC 5.4.99.9
   UDP-galactose ⇌ UDP-D-galacto-1,4-furanose  (cytosol)
   Genes: gvg:HMPREF0421_20414 or lacy:A4V08_23345

5. UDPglucose:alpha-D-galactose-1-phosphate uridylyltransferase (rxn00701_c), EC 2.7.7.12
   UDP-glucose + D-Galactose 1-phosphate ⇌ Glucose-1-phosphate + UDP-galactose  (cytosol)
   Genes: gvh:HMPREF9231_0439 or gvg:HMPREF0421_21183

6. ATP:D-galactose 1-phosphotransferase (rxn34770_c), EC 2.7.1.6
   ATP + Galactose ⇌ D-Galactose 1-phosphate + ADP + H+  (cytosol)
   Genes: gvg:HMPREF0421_21182

7. Protein-N(pai)-phosphohistidine:sugar N(pai)-phosphotransferase (rxn15459_c), EC 2.7.1.69
   Protein N-pros-phosphohistidine + beta-Lactose ⇌ Lactose-6-phosphate + Protein histidine  (cytosol)
   Genes: erm:EYR00_14535